Chlorocyclohexane and chlorobenzene degradation - Halomonas sp. GFAJ-1
KEGG pathway hag00361
Organism: Halomonas sp. GFAJ-1 (Prokaryotes > Bacteria > other Gammaproteobacteria > Halomonas)
Derived from the reference map by orthology, which does not show that the pathway is active here.
Class: Metabolism > Xenobiotics biodegradation and metabolism

Reactions
* 2-Chloromaleylacetate => 2-Maleylacetate. 2-Chloromaleylacetate + NADH <=> 2-Maleylacetate + NAD+ + Cl- (R05355, EC 1.3.1.32). Catalysed by maleylacetate reductase: BB497_08885.
* Benzene-1,2,4-triol => 2-Maleylacetate. Benzene-1,2,4-triol + Oxygen <=> 2-Maleylacetate (R03891, EC 1.13.11.37). Catalysed by hydroxyquinol 1,2-dioxygenase: BB497_08900.
* 2,5-Dichloro-4-oxohex-2-enedioate => 2-Chloro-3-oxoadipate. 2,5-Dichloro-4-oxohex-2-enedioate + 2 NADH + 2 H+ <=> 2-Chloro-3-oxoadipate + Hydrochloric acid + 2 NAD+ (R06848, EC 1.3.1.32). Catalysed by maleylacetate reductase: BB497_08885.
* Chloroacetic acid => Glycolate. Chloroacetic acid + H2O <=> Glycolate + Hydrochloric acid (R05287, EC 3.8.1.2, 3.8.1.3). Catalysed by 2-haloacid dehalogenase: BB497_00040; haloacetate dehalogenase: BB497_07195.
* 2,3,5-Trichloromaleylacetate => 2,4-Dichloro-3-oxoadipate. 2,3,5-Trichloromaleylacetate + 2 NADH + 2 H+ <=> 2,4-Dichloro-3-oxoadipate + 2 NAD+ + Hydrochloric acid (R09137, EC 1.3.1.32). Catalysed by maleylacetate reductase: BB497_08885.
* 2,3,5-Trichloromaleylacetate => 2,4-Dichloro-3-oxoadipate. 2,3,5-Trichloromaleylacetate + 2 NADPH + 2 H+ <=> 2,4-Dichloro-3-oxoadipate + 2 NADP+ + Hydrochloric acid (R09138, EC 1.3.1.32). Catalysed by maleylacetate reductase: BB497_08885.
